Pathway: Carbon fixation pathways in prokaryotes - Ureaplasma parvum serovar 3 SV3F4
KEGG pathway upr00720
Organism: Ureaplasma parvum serovar 3 SV3F4 (Prokaryotes > Bacteria > Mycoplasmatota > Ureaplasma)
Projected from a reference pathway through KEGG orthologs, so not all of it need apply to this organism.
Only part of this genome's gene assignments is listed here.
Class: Metabolism > Energy metabolism

Phosphate acetyltransferase-acetate kinase pathway, acetyl-CoA => acetate (module M00579, complete in this genome)
1. Acetyl-CoA <=> Acetyl phosphate. Acetyl-CoA + Orthophosphate <=> CoA + Acetyl phosphate (R00230, EC 2.3.1.8). Catalysed by phosphate acetyltransferase: UP3_c0071.
2. Acetyl phosphate <=> Acetate. ATP + Acetate <=> ADP + Acetyl phosphate (R00315, EC 2.7.2.1). Catalysed by acetate kinase: UP3_c0252.

Further reactions
Formate + Tetrahydrofolate => 10-Formyltetrahydrofolate. Tetrahydrofolate + Formate + ATP <=> ADP + Orthophosphate + 10-Formyltetrahydrofolate (R00943, EC 6.3.4.3). Catalysed by formate--tetrahydrofolate ligase: UP3_c0516.
10-Formyltetrahydrofolate => 5,10-Methenyltetrahydrofolate. 5,10-Methenyltetrahydrofolate + H2O <=> 10-Formyltetrahydrofolate + H+ (R01655, EC 3.5.4.9). Catalysed by methylenetetrahydrofolate dehydrogenase (NADP+) / methenyltetrahydrofolate cyclohydrolase: UP3_c0400.
5,10-Methenyltetrahydrofolate => 5,10-Methylenetetrahydrofolate. 5,10-Methylenetetrahydrofolate + NADP+ <=> 5,10-Methenyltetrahydrofolate + NADPH (R01220, EC 1.5.1.5). Catalysed by methylenetetrahydrofolate dehydrogenase (NADP+) / methenyltetrahydrofolate cyclohydrolase: UP3_c0400.

Modules complete in this genome
Phosphate acetyltransferase-acetate kinase pathway, acetyl-CoA => acetate (M00579)
